Folate biosynthesis in Peptoniphilus obesi ph1
Subsystem of EMBL GEMs Peptoniphilus obesi ph1, a genome-scale metabolic model of Peptoniphilus obesi ph1. It holds 3 reactions and 2 genes.
The model file names no subsystems; reactions are grouped by the subsystem or pathway that their identifiers have in BiGG, VMH, KEGG or MetaCyc, so a group may be only a fragment of its pathway.

- Dihydroneopterin => Glycolaldehyde + 2 Amino 4 hydroxy 6 hydroxymethyl 7 8 dihydropteridine in the cytosol. Dihydroneopterin aldolase, encoded by WP_019133041.1.
- 4-Aminobenzoate + 2 Amino 4 hydroxy 6 hydroxymethyl 7 8 dihydropteridine => Dihydropteroate + H2O in the cytosol. Dihydropteroate synthase, encoded by WP_019133038.1.
- Chorismate + Ammonium => 4-amino-4-deoxychorismate + H2O in the cytosol. PABB (EC 2.6.1.85), no gene assigned.